# Viral life cycle - HIV-1 - Streptococcus pyogenes NZ131 (serotype M49)
KEGG pathway soz03250
Organism: Streptococcus pyogenes NZ131 (serotype M49) (Prokaryotes > Bacteria > Bacilli > Streptococcus)
The steps and any description are KEGG's general ones. This genome's genes are matched to them by orthology.
Class: Genetic Information Processing > Information processing in viruses

## Genes
* cypB (Spy49_0384c): Putative cyclophilin-type protein [K03767; EC 5.2.1.8]
